Organism: Vibrio fluvialis PG41
Category: Metabolite Pathway / Metabolic
Propagated by homology from SMP0001049

## Summary
Phospholipids are membrane components in E. coli. The major phospholipids of E. coli are phosphatidylethanolamine, phosphatidylglycerol, and cardiolipin. All phospholipids contain sn-glycerol-3-phosphate esterified with fatty acids at the sn-1 and sn-2 positions. The reaction starts from a glycerone phosphate (dihydroxyacetone phosphate) produced in glycolysis. The glycerone phosphate is transformed into an sn-glycerol 3-phosphate (glycerol 3 phosphate) by NADPH-driven glycerol-3-phosphate dehydrogenase. sn-Glycerol 3-phosphate is transformed to a 1-acyl-sn-glycerol 3-phosphate (lysophosphatidic acid). This can be achieved by an sn-glycerol-3-phosphate acyltransferase that interacts either with a long-chain acyl-CoA or with an acyl-[acp]. The 1-acyl-sn-glycerol 3-phosphate is transformed into a 1,2-diacyl-sn-glycerol 3-phosphate (phosphatidic acid) through a 1-acylglycerol-3-phosphate O-acyltransferase. This compound is then converted into a CPD-diacylglycerol through a CTP phosphatidate cytididyltransferase. CPD-diacylglycerol can be transformed either into an L-1-phosphatidylserine or an L-1-phosphatidylglycerol-phosphate through a phosphatidylserine synthase or a phosphatidylglycerophosphate synthase, respectively. The L-1-phosphatidylserine transforms into L-1-phosphatidylethanolamine through a phosphatidylserine decarboxylase. On the other hand, L-1-phosphatidylglycerol-phosphate gets transformed into an L-1-phosphatidyl-glycerol through a phosphatidylglycerophosphatase. These 2 products combine to produce a cardiolipin and an ethanolamine. The L-1 phosphatidyl-glycerol can also interact with cardiolipin synthase resulting in a glycerol and a cardiolipin.

Pathway: Phospholipid Biosynthesis CL(14:0/16:0/14:0/18:1(9Z)) (SMP0656093)